One subsystem of filtered-Reactions.tbl (DriesClose/Validation-PaRMMoSaHN), a genome-scale metabolic model of an organism or community that the file does not name: 6 reactions and 3 genes.

- Adenylosuccinate ⇌ AMP + Fumarate in the cytosol. N6-(1,2-dicarboxyethyl)AMP AMP-lyase (fumarate-forming) (EC 4.3.2.2), no gene assigned.
- SAICAR ⇌ H+ + Fumarate + AICAR in the cytosol. 1-(5'-Phosphoribosyl)-5-amino-4-(N-succinocarboxamide)-imidazole AMP-lyase (EC 4.3.2.2), no gene assigned.
- 10-Formyltetrahydrofolate + AICAR ⇌ Tetrahydrofolate + FAICAR in the cytosol. 10-Formyltetrahydrofolate:5'-phosphoribosyl-5-amino-4-imidazolecarboxamide formyltransferase (EC 2.1.2.3), encoded by BCPNCO_07290.
- H2O + IMP ⇌ FAICAR in the cytosol. IMP 1,2-hydrolase (decyclizing) (EC 3.5.4.10), encoded by BCPNCO_07290.
- ATP + H2CO3 + AIR → Phosphate + H+ + ADP + 5'-Phosphoribosyl-4-carboxy-5-aminoimidazole in the cytosol. NCAIR synthetase and NCAIR mutase, encoded by BCPNCO_04135.
- ATP + L-Aspartate + 5'-Phosphoribosyl-4-carboxy-5-aminoimidazole → Phosphate + H+ + ADP + SAICAR in the cytosol. 1-(5-Phosphoribosyl)-5-amino-4-carboxyimidazole:L-aspartate ligase (ADP-forming) (EC 6.3.2.6), encoded by BCPNCO_07270.

Genes: BCPNCO_07290, BCPNCO_07270, BCPNCO_04135

Subsystem: IMPSYN-HIGH-HCO3